# Cardiolipin Biosynthesis CL(22:5(7Z,10Z,13Z,16Z,19Z)/14:0/18:0/16:1(9Z)) (SMP0229784)

Organism: Homo sapiens
Category: Metabolite Pathway / Metabolic

## Description
Cardiolipin (CL) is an important component of the inner mitochondrial membrane where it constitutes about 20% of the total lipid composition. It is essential for the optimal function of numerous enzymes that are involved in mitochondrial energy metabolism (Wikipedia). Cardiolipin biosynthesis occurs mainly in the mitochondria, but there also exists an alternative synthesis route for CDP-diacylglycerol that takes place in the endoplasmic reticulum. This second route may supplement this pathway. All membrane-localized enzymes are coloured dark green in the image. First, dihydroxyacetone phosphate (or glycerone phosphate) from glycolysis is used by the cytosolic enzyme glycerol-3-phosphate dehydrogenase [NAD(+)] to synthesize sn-glycerol 3-phosphate. Second, the mitochondrial outer membrane enzyme glycerol-3-phosphate acyltransferase esterifies an acyl-group to the sn-1 position of sn-glycerol 3-phosphate to form 1-acyl-sn-glycerol 3-phosphate (lysophosphatidic acid or LPA). Third, the enzyme 1-acyl-sn-glycerol-3-phosphate acyltransferase converts LPA into phosphatidic acid (PA or 1,2-diacyl-sn-glycerol 3-phosphate) by esterifying an acyl-group to the sn-2 position of the glycerol backbone. PA is then transferred to the inner mitochondrial membrane to continue cardiolipin synthesis. Fourth, magnesium-dependent phosphatidate cytidylyltransferase catalyzes the conversion of PA into CDP-diacylglycerol. Fifth, CDP-diacylglycerol--glycerol-3-phosphate 3-phosphatidyltransferase synthesizes phosphatidylglycerophosphate (PGP). Sixth, phosphatidylglycerophosphatase and protein-tyrosine phosphatase dephosphorylates PGP to form phosphatidylglycerol (PG). Last, cardiolipin synthase catalyzes the synthesis of cardiolipin by transferring a phosphatidyl group from a second CDP-diacylglycerol to PG. It requires a divalent metal cation cofactor.

## Reactions among these elements
1. Dihydroxyacetone phosphate + NADH => Glycerol 3-phosphate + NAD; catalysed by Glycerol-3-phosphate dehydrogenase [NAD(+)], cytoplasmic (GPD1)
2. Clupanodonoyl-CoA + Glycerol 3-phosphate => Coenzyme A + LysoPA(22:5(7Z,10Z,13Z,16Z,19Z)/0:0); catalysed by Glycerol-3-phosphate acyltransferase (GPAM)

## Proteins
Glycerol-3-phosphate dehydrogenase [NAD(+)], cytoplasmic (GPD1, P21695); 1-Acyl-sn-glycerol-3-phosphate acyltransferase epsilon (AGPAT5, Q9NUQ2); Phosphatidate cytidylyltransferase 2 (CDS2, O95674); CDP-diacylglycerol--glycerol-3-phosphate 3-phosphatidyltransferase, mitochondrial (PGS1, Q32NB8); Phosphatidylglycerophosphatase and protein-tyrosine phosphatase 1 (PTPMT1, Q8WUK0); Cardiolipin synthase (CRLS1, Q9UJA2); Glycerol-3-phosphate acyltransferase

## Genes in the diagram
GPAM

## Metabolites
CDP-DG(18:0/16:1(9Z)); Clupanodonoyl-CoA; Coenzyme A; Cytidine monophosphate; Cytidine triphosphate; Dihydroxyacetone phosphate; Glycerol 3-phosphate; Hydrogen Ion; LysoPA(22:5(7Z,10Z,13Z,16Z,19Z)/0:0); NAD; NADH; PA(22:5(7Z,10Z,13Z,16Z,19Z)/14:0); PG(16:0/16:0); Phosphate; Pyrophosphate; Tetradecanoyl-CoA ; Water

## References
PMID 16678169, PMID 21173190, PMID 22409430, PMID 18238778, PMID 24549054, PMID 7772607, PMID 14702039, PMID 17974005